One subsystem of EMBL GEMs Bacillus massiliogorillae G2, a genome-scale metabolic model of Bacillus massiliogorillae G2: 24 reactions and 25 genes.
The model file names no subsystems; reactions are grouped by the subsystem or pathway that their identifiers have in BiGG, VMH, KEGG or MetaCyc, so a group may be only a fragment of its pathway.

- ATP [cytosol] + H2O [cytosol] + Calcium [extracellular space] => ADP [cytosol] + Calcium [cytosol] + H+ [cytosol] + Phosphate [cytosol]. Calcium transport via ABC system (EC 3.6.3.8), encoded by WP_042347627.1.
- 2 H+ [cytosol] + Ubiquinone-8 [cytosol] + Formate [periplasm] => Ubiquinol-8 [cytosol] + CO2 [periplasm] + H+ [periplasm]. Formate dehydrogenase (quinone-8) (periplasm), encoded by WP_042349444.1 and WP_052343504.1.
- Glycerol 3-phosphate + Ubiquinone-8 => Dihydroxyacetone phosphate + Ubiquinol-8 in the cytosol. Glycerol-3-phosphate dehydrogenase (ubiquinone-8), encoded by WP_042349717.1.
- 2 H+ [cytosol] + H2 [cytosol] + Ubiquinone-8 [cytosol] => Ubiquinol-8 [cytosol] + 2 H+ [extracellular space]. Hydrogenase (ubiquinone-8: 2 protons), encoded by WP_042351921.1 and WP_042351922.1 and WP_042352068.1.
- 2 H+ [cytosol] + H2 [cytosol] + Ubiquinone-8 [cytosol] => Ubiquinol-8 [cytosol] + 2 H+ [periplasm]. Hydrogenase (ubiquinone-8: 2 protons) (periplasm), encoded by WP_042351921.1 and WP_042351922.1 and WP_042352068.1.
- L-Lactate + Ubiquinone-8 => Pyruvate + Ubiquinol-8 in the cytosol. L-Lactate dehydrogenase (ubiquinone) (EC 1.1.2.3), encoded by WP_042346906.1 and WP_042346908.1 and WP_042350182.1.
- H+ + Nicotinamide adenine dinucleotide - reduced + Ubiquinone-8 => Nicotinamide adenine dinucleotide + Ubiquinol-8 in the cytosol. NADH dehydrogenase (ubiquinone-8 ), encoded by WP_042352604.1.
- H+ + Nicotinamide adenine dinucleotide phosphate - reduced + Ubiquinone-8 => Nicotinamide adenine dinucleotide phosphate + Ubiquinol-8 in the cytosol. NADPH Quinone Reductase (Ubiquinone-8), encoded by WP_042352673.1.
- Nicotinamide adenine dinucleotide + Nicotinamide adenine dinucleotide phosphate - reduced => Nicotinamide adenine dinucleotide - reduced + Nicotinamide adenine dinucleotide phosphate in the cytosol. NAD transhydrogenase (EC 1.6.1.3), encoded by WP_042345222.1.
- 2 H+ [cytosol] + Nitrate [cytosol] + Ubiquinol-8 [cytosol] => H2O [cytosol] + Nitrite [cytosol] + Ubiquinone-8 [cytosol] + 2 H+ [extracellular space]. Nitrate reductase (Ubiquinol-8), encoded by WP_042349271.1 and WP_042349272.1 and WP_042349273.1 and WP_042349274.1.
- H+ + Nicotinamide adenine dinucleotide phosphate - reduced + Ubiquinone => Nicotinamide adenine dinucleotide phosphate + Ubiquinol in the cytosol. QRr, encoded by WP_042351343.1.
- H+ + Nicotinamide adenine dinucleotide phosphate - reduced + Oxidized thioredoxin => Nicotinamide adenine dinucleotide phosphate + Reduced thioredoxin in the cytosol. Thioredoxin reductase (NADPH) (EC 1.8.1.9), encoded by WP_042346331.1 or WP_042347730.1 or WP_042349402.1 or WP_042350724.1 or WP_042352200.1 or WP_042352839.1.
- 2-Demethylmenaquinol 8 [cytosol] + Dimethyl sulfoxide [extracellular space] => 2-Demethylmenaquinone 8 [cytosol] + Dimethyl sulfide [extracellular space] + H2O [extracellular space]. Dimethyl sulfoxide reductase (Demethylmenaquinol 8), no gene assigned.
- 2-Demethylmenaquinone 8 + Glycerol 3-phosphate => 2-Demethylmenaquinol 8 + Dihydroxyacetone phosphate in the cytosol. Glycerol-3-phosphate dehydrogenase (demethylmenaquinone-8) (EC 1.1.99.5), encoded by WP_042349717.1.
- 2-Demethylmenaquinone 8 [cytosol] + 2 H+ [cytosol] + H2 [cytosol] => 2-Demethylmenaquinol 8 [cytosol] + 2 H+ [extracellular space]. Hydrogenase (Demethylmenaquinone-8: 2 protons) (EC 1.18.99.1), encoded by WP_042351921.1 and WP_042351922.1 and WP_042352068.1.
- 2-Demethylmenaquinone 8 [cytosol] + 2 H+ [cytosol] + H2 [cytosol] => 2-Demethylmenaquinol 8 [cytosol] + 2 H+ [periplasm]. Hydrogenase (Demethylmenaquinone-8: 2 protons) (periplasm) (EC 1.18.99.1), encoded by WP_042351921.1 and WP_042351922.1 and WP_042352068.1.
- 2-Demethylmenaquinone 8 + H+ + Nicotinamide adenine dinucleotide - reduced => 2-Demethylmenaquinol 8 + Nicotinamide adenine dinucleotide in the cytosol. NADH dehydrogenase (demethylmenaquinone-8 & 0 protons), encoded by WP_042352604.1.
- 2 H+ [cytosol] + Menaquinone 8 [cytosol] + Formate [periplasm] => Menaquinol 8 [cytosol] + CO2 [periplasm] + H+ [periplasm]. Formate Dehydrogenase (menaquinone-8) (periplasm), encoded by WP_042349444.1 and WP_052343504.1.
- 2 H+ [cytosol] + Menaquinol 8 [cytosol] + Nitrate [cytosol] => H2O [cytosol] + Menaquinone 8 [cytosol] + Nitrite [cytosol] + 2 H+ [extracellular space]. Nitrate reductase (Menaquinol-8), encoded by WP_042349271.1 and WP_042349272.1 and WP_042349273.1 and WP_042349274.1.
- Glycerol 3-phosphate + Menaquinone 8 => Dihydroxyacetone phosphate + Menaquinol 8 in the cytosol. Glycerol-3-phosphate dehydrogenase (menaquinone-8), encoded by WP_042349717.1.
- 2 H+ [cytosol] + H2 [cytosol] + Menaquinone 8 [cytosol] => Menaquinol 8 [cytosol] + 2 H+ [periplasm]. Hydrogenase (menaquinone8: 2 protons) (periplasm), encoded by WP_042351921.1 and WP_042351922.1 and WP_042352068.1.
- L-Lactate + Menaquinone 8 => Menaquinol 8 + Pyruvate in the cytosol. L-Lactate dehydrogenase (menaquinone) (EC 1.1.2.3), encoded by WP_042346906.1 and WP_042346908.1 and WP_042350182.1.
- H+ + Menaquinone 8 + Nicotinamide adenine dinucleotide - reduced => Menaquinol 8 + Nicotinamide adenine dinucleotide in the cytosol. NADH dehydrogenase (menaquinone-8 & 0 protons), encoded by WP_042351948.1 or WP_042352604.1.
- H+ + Menaquinone 8 + Nicotinamide adenine dinucleotide phosphate - reduced => Menaquinol 8 + Nicotinamide adenine dinucleotide phosphate in the cytosol. NADPH Quinone Reductase (Menaquinone-8), encoded by WP_042351948.1.

Genes: WP_042347627.1, WP_042349444.1, WP_052343504.1, WP_042349717.1, WP_042351921.1, WP_042351922.1, WP_042352068.1, WP_042346906.1, WP_042346908.1, WP_042350182.1, WP_042351948.1, WP_042352604.1, WP_042352673.1, WP_042345222.1, WP_042349271.1, WP_042349272.1, WP_042349273.1, WP_042349274.1, WP_042351343.1, WP_042346331.1, WP_042347730.1, WP_042349402.1, WP_042350724.1, WP_042352200.1, WP_042352839.1

Subsystem: Oxidative Phosphorylation